A KEGG organism pathway
Organism: Chlamydia trachomatis G/SotonG1 (Prokaryotes > Bacteria > Chlamydiota > Chlamydia)
Genes are placed on KEGG's reference pathway by orthology. The organism may not use every step.

[Reaction sequence 1]
1) Phosphatidate => CDP-diacylglycerol. CTP + Phosphatidate <=> Diphosphate + CDP-diacylglycerol (R01799, EC 2.7.7.41). Catalysed by phosphatidate cytidylyltransferase: SOTONG1_00477.
2) CDP-diacylglycerol => Phosphatidylserine. CDP-diacylglycerol + L-Serine <=> CMP + Phosphatidylserine (R01800, EC 2.7.8.8). Catalysed by CDP-diacylglycerol---serine O-phosphatidyltransferase: SOTONG1_00883.
3) Phosphatidylserine => Phosphatidylethanolamine. Phosphatidylserine <=> Phosphatidylethanolamine + CO2 (R02055, EC 4.1.1.65). Catalysed by phosphatidylserine decarboxylase: SOTONG1_00744.

[Further reactions]
- sn-Glycerol 3-phosphate <=> Glycerone phosphate. sn-Glycerol 3-phosphate + NAD+ <=> Glycerone phosphate + NADH + H+ (R00842, EC 1.1.1.94). Catalysed by glycerol-3-phosphate dehydrogenase (NAD(P)+): SOTONG1_00760.
- 1-Acyl-sn-glycerol 3-phosphate => Phosphatidate. Phosphatidate + CoA <=> 1-Acyl-sn-glycerol 3-phosphate + Acyl-CoA (R02241, EC 2.3.1.51). Catalysed by 1-acyl-sn-glycerol-3-phosphate acyltransferase: SOTONG1_00479, SOTONG1_00829.
- sn-Glycerol 3-phosphate <=> Glycerone phosphate. sn-Glycerol 3-phosphate + NADP+ <=> Glycerone phosphate + NADPH + H+ (R00844, EC 1.1.1.94). Catalysed by glycerol-3-phosphate dehydrogenase (NAD(P)+): SOTONG1_00760.
- sn-Glycerol 3-phosphate => 1-Acyl-sn-glycerol 3-phosphate. sn-Glycerol 3-phosphate + Acyl-CoA <=> 1-Acyl-sn-glycerol 3-phosphate + CoA (R00851, EC 2.3.1.15). Catalysed by glycerol-3-phosphate O-acyltransferase: SOTONG1_00862.
- CDP-diacylglycerol => Phosphatidylglycerophosphate. CDP-diacylglycerol + sn-Glycerol 3-phosphate <=> CMP + Phosphatidylglycerophosphate (R01801, EC 2.7.8.5). Catalysed by CDP-diacylglycerol---glycerol-3-phosphate 3-phosphatidyltransferase: SOTONG1_00526, SOTONG1_00850.

The pathway described above: Glycerophospholipid metabolism - Chlamydia trachomatis G/SotonG1
KEGG pathway ctrg00564
Class: Metabolism > Lipid metabolism

[Modules complete in this genome]
- Phosphatidylethanolamine (PE) biosynthesis, PA => PS => PE (M00093)
